# Cardiolipin Biosynthesis CL(i-15:0/18:2(9Z,11Z)/20:0/25:0) (SMP0242390, PW244142)

Organism: Homo sapiens
Category: Metabolite Pathway / Metabolic

## Description
Cardiolipin (CL) is an important component of the inner mitochondrial membrane where it constitutes about 20% of the total lipid composition. It is essential for the optimal function of numerous enzymes that are involved in mitochondrial energy metabolism (Wikipedia). Cardiolipin biosynthesis occurs mainly in the mitochondria, but there also exists an alternative synthesis route for CDP-diacylglycerol that takes place in the endoplasmic reticulum. This second route may supplement this pathway. All membrane-localized enzymes are coloured dark green in the image. First, dihydroxyacetone phosphate (or glycerone phosphate) from glycolysis is used by the cytosolic enzyme glycerol-3-phosphate dehydrogenase [NAD(+)] to synthesize sn-glycerol 3-phosphate. Second, the mitochondrial outer membrane enzyme glycerol-3-phosphate acyltransferase esterifies an acyl-group to the sn-1 position of sn-glycerol 3-phosphate to form 1-acyl-sn-glycerol 3-phosphate (lysophosphatidic acid or LPA). Third, the enzyme 1-acyl-sn-glycerol-3-phosphate acyltransferase converts LPA into phosphatidic acid (PA or 1,2-diacyl-sn-glycerol 3-phosphate) by esterifying an acyl-group to the sn-2 position of the glycerol backbone. PA is then transferred to the inner mitochondrial membrane to continue cardiolipin synthesis. Fourth, magnesium-dependent phosphatidate cytidylyltransferase catalyzes the conversion of PA into CDP-diacylglycerol. Fifth, CDP-diacylglycerol--glycerol-3-phosphate 3-phosphatidyltransferase synthesizes phosphatidylglycerophosphate (PGP). Sixth, phosphatidylglycerophosphatase and protein-tyrosine phosphatase dephosphorylates PGP to form phosphatidylglycerol (PG). Last, cardiolipin synthase catalyzes the synthesis of cardiolipin by transferring a phosphatidyl group from a second CDP-diacylglycerol to PG. It requires a divalent metal cation cofactor.

## Proteins
Glycerol-3-phosphate dehydrogenase [NAD(+)], cytoplasmic (GPD1, P21695); 1-Acyl-sn-glycerol-3-phosphate acyltransferase epsilon (AGPAT5, Q9NUQ2); Phosphatidate cytidylyltransferase 2 (CDS2, O95674); CDP-diacylglycerol--glycerol-3-phosphate 3-phosphatidyltransferase, mitochondrial (PGS1, Q32NB8); Phosphatidylglycerophosphatase and protein-tyrosine phosphatase 1 (PTPMT1, Q8WUK0); Cardiolipin synthase (CRLS1, Q9UJA2); Glycerol-3-phosphate acyltransferase

## Genes in the diagram
GPAM

## Metabolites
(9Z,11Z)-Octadecadienoyl-CoA; CDP-DG(20:0/25:0); CDP-DG(i-15:0/18:2(9Z,11Z)); Coenzyme A; Cytidine monophosphate; Cytidine triphosphate; Dihydroxyacetone phosphate; Glycerol 3-phosphate; Hydrogen Ion; Isopentadecanoyl-CoA; LysoPA(i-15:0/0:0); NAD; NADH; PG(16:0/16:0); Phosphate; Pyrophosphate; Water

## Reactions among these elements
1. Dihydroxyacetone phosphate + NADH => Glycerol 3-phosphate + NAD; enzyme: Glycerol-3-phosphate dehydrogenase [NAD(+)], cytoplasmic (GPD1)
2. Isopentadecanoyl-CoA + Glycerol 3-phosphate => Coenzyme A + LysoPA(i-15:0/0:0); enzyme: Glycerol-3-phosphate acyltransferase

## References
PMID 16678169, PMID 21173190, PMID 22409430, PMID 18238778, PMID 16460752, PMID 24549054, PMID 7772607, PMID 14702039, PMID 17974005